A KEGG organism pathway
Organism: Rheinheimera sp. F8 (Prokaryotes > Bacteria > other Gammaproteobacteria > Rheinheimera)
Projected from a reference pathway through KEGG orthologs, so not all of it need apply to this organism.

Reactions:
  Cyclohexane-1-carboxylate => trans-4-Hydroxycyclohexanecarboxylate. Cyclohexane-1-carboxylate + 2 Reduced ferredoxin + Oxygen + 2 H+ <=> trans-4-Hydroxycyclohexanecarboxylate + 2 Oxidized ferredoxin + H2O (R13327, EC 1.14.15.40). Catalysed by ferredoxin, 2Fe-2S: ATY27_16785.
  3-Oxoadipyl-CoA => Succinyl-CoA + Acetyl-CoA. Succinyl-CoA + Acetyl-CoA <=> CoA + 3-Oxoadipyl-CoA (R00829, EC 2.3.1.16). Catalysed by acetyl-CoA acyltransferase: fadA (ATY27_02085), ATY27_03810, ATY27_13130.
  3-Hydroxypimeloyl-CoA => 3-Oxopimeloyl-CoA. 3-Hydroxypimeloyl-CoA + NAD+ <=> 3-Oxopimeloyl-CoA + NADH + H+ (R05305, EC 1.1.1.35). Catalysed by 3-hydroxyacyl-CoA dehydrogenase / enoyl-CoA hydratase / 3-hydroxybutyryl-CoA epimerase: fadJ (ATY27_03805), fadJ (ATY27_13135); 3-hydroxyacyl-CoA dehydrogenase / enoyl-CoA hydratase / 3-hydroxybutyryl-CoA epimerase / enoyl-CoA isomerase: fadB (ATY27_02080).
  3-Oxopimeloyl-CoA => Glutaryl-CoA. 3-Oxopimeloyl-CoA + CoA <=> Glutaryl-CoA + Acetyl-CoA (R05586, EC 2.3.1.16). Catalysed by acetyl-CoA acyltransferase: fadA, ATY27_03810, ATY27_13130.
  Crotonoyl-CoA => (S)-3-Hydroxybutanoyl-CoA. (S)-3-Hydroxybutanoyl-CoA <=> Crotonoyl-CoA + H2O (R03026, EC 4.2.1.17). Catalysed by 3-hydroxyacyl-CoA dehydrogenase / enoyl-CoA hydratase / 3-hydroxybutyryl-CoA epimerase: fadJ; 3-hydroxyacyl-CoA dehydrogenase / enoyl-CoA hydratase / 3-hydroxybutyryl-CoA epimerase / enoyl-CoA isomerase: fadB.
  Acetoacetyl-CoA => Acetyl-CoA. 2 Acetyl-CoA <=> CoA + Acetoacetyl-CoA (R00238, EC 2.3.1.16, 2.3.1.9). Catalysed by acetyl-CoA C-acetyltransferase: ATY27_13585, ATY27_14080; acetyl-CoA acyltransferase: fadA, ATY27_03810, ATY27_13130.

The pathway described above: Benzoate degradation - Rheinheimera sp. F8
KEGG pathway rhei00362
Class: Metabolism > Xenobiotics biodegradation and metabolism
